1234380.3 (emmamglass/Bacterial_Pathogens_GENRE_Database): Cysteine and methionine metabolism
Organism: Cutibacterium acnes C1
22 reactions and 22 genes.
The model file names no subsystems; reactions are grouped by the subsystem or pathway that their identifiers have in BiGG, VMH, KEGG or MetaCyc, so a group may be only a fragment of its pathway.
Identifiers like thef:E1B22_09150 are KEGG genes, often of other species, which seem to stand in for this genome's matching genes.

1. S-Methyl-5'-Thioadenosine:Phosphate S-Methyl-5-Thio-Alpha-D-Ribosyl-Transferase (rxn01022_c), EC 2.4.2.28
   methylthioribose-1-phosphate + Adenine → Phosphate + 5-Methylthioadenosine  (cytosol)
   Genes: thef:E1B22_09150

2. Putrescine Aminopropyltransferase (rxn28988_c), EC 2.5.1.16
   Putrescine + S-Adenosylmethioninamine ⇌ 5-Methylthioadenosine + Spermidine + H+  (cytosol)
   Genes: odi:ODI_R0484

3. S-Adenosylmethioninamine:Spermidine 3-Aminopropyltransferase (rxn34576_c), EC 2.5.1.16, 2.5.1.22
   Spermine + H+ + 5-Methylthioadenosine ⇌ Spermidine + S-Adenosylmethioninamine  (cytosol)
   Genes: odi:ODI_R0484

4. 3-Mercaptolactate:NAD+ oxidoreductase (rxn02228_c), EC 1.1.1.27
   3-Mercaptolactate + NAD ⇌ Mercaptopyruvate + NADH + H+  (cytosol)
   Genes: pac:PPA1952 or pacc:PAC1_04695 or pac:PPA0012

5. CGT (rxn34671_c), EC 2.6.1.1, 2.6.1.3
   L-Glutamate + Mercaptopyruvate ⇌ 2-Oxoglutarate + L-Cysteine  (cytosol)
   Genes: pmut:DPM13_18890

6. L-Cysteate:2-oxoglutarate aminotransferase (rxn33740_c), EC 2.6.1.1
   L-Cysteate + 2-Oxoglutarate ⇌ L-Glutamate + 3-Sulfopyruvate  (cytosol)
   Genes: pmut:DPM13_18890

7. 3-Sulfino-L-Alanine:2-Oxoglutarate Aminotransferase (rxn33295_c), EC 2.6.1.1
   3-Sulfinoalanine + 2-Oxoglutarate ⇌ 3-Sulfinopyruvate + L-Glutamate  (cytosol)
   Genes: pmut:DPM13_18890

8. (R)-2-hydroxyacid:NAD+ oxidoreductase (rxn04934_c), EC 1.1.1.272, 1.1.1.337
   (2R)-3-Sulfolactate + NAD ⇌ 3-Sulfopyruvate + NADH + H+  (cytosol)
   Genes: pacc:PAC1_08950

9. L-Cysteine Hydrogen-Sulfide-Lyase (Deaminating; Pyruvate-Forming) (rxn33352_c), EC 4.1.99.1, 4.4.1.1, 4.4.1.28
   H2O + L-Cysteine → NH3 + Pyruvate + H+ + H2S  (cytosol)
   Genes: mfs:MFS40622_1642 or tez:BKM78_06195 or fpe:Ferpe_0257

10. L-Cystine L-Cysteine-Lyase (Deaminating) (rxn01735_c), EC 4.4.1.1, 4.4.1.8
   L-Cystine + H2O ⇌ Thiocysteine + NH3 + Pyruvate  (cytosol)
   Genes: tez:BKM78_06195 or fpe:Ferpe_0257

11. Cysteine Synthase (rxn32343_c), EC 2.5.1.47, 2.5.1.65
   H2S + O-Acetyl-L-serine → Acetate + L-Cysteine  (cytosol)
   Genes: pacc:PAC1_05075 or pfla:Pflav_073950

12. Glutathione:L-Cystine Oxidoreductase (rxn00826_c), EC 1.8.4.4
   2 GSH + L-Cystine ⇌ 2 L-Cysteine + Oxidized glutathione  (cytosol)

13. Serine Acetyltransferase (rxn27109_c), EC 2.3.1.30
   Acetyl-CoA + L-Serine ⇌ CoA + O-Acetyl-L-serine  (cytosol)
   Genes: pav:TIA2EST22_08665 or mpl:Mpal_1220 or hdl:HALDL1_12345

14. S-(5-deoxy-D-ribos-5-yl)-L-homocysteine homocysteine-lyase[(4S)-4,5-dihydroxypentan-2,3-dione-forming] (rxn14169_c), EC 4.4.1.21
   S-Ribosylhomocysteine → N-(3-Oxododecanoyl)homoserine lactone + Homocysteine  (cytosol)
   Genes: pak:HMPREF0675_3488 or pcn:TIB1ST10_02300

15. 5-Methyltetrahydrofolate:L-homocysteine S-methyltransferase (rxn35345_c), EC 2.1.1.13
   Homocysteine + 5-Methyltetrahydrofolate ⇌ L-Methionine + Tetrahydrofolate  (cytosol)
   Genes: daa:AKL17_2636

16. Methionine Adenosyltransferase (rxn28979_c), EC 2.5.1.6
   H2O + ATP + L-Methionine → Phosphate + PPi + S-Adenosyl-L-methionine + H+  (cytosol)
   Genes: paw:PAZ_c12420

17. DNA (cytosine-5-)-methyltransferase (rxn35283_c), EC 2.1.1.37
   DNA cytosine + S-Adenosyl-L-methionine ⇌ DNA 5-methylcytosine + S-Adenosyl-homocysteine + H+  (cytosol)
   Genes: dsw:QR90_05065

18. S-Adenosyl-L-Homocysteine Hydrolase (rxn27683_c), EC 3.3.1.1
   H2O + S-Adenosyl-homocysteine ⇌ Homocysteine + Adenosine  (cytosol)

19. L-Serine hydro-lyase (deaminating) (rxn00426_c), EC 4.3.1.17
   L-Serine ⇌ Dehydroalanine + H2O  (cytosol)
   Genes: pac:PPA0396

20. Beta-cystathionase (rxn30634_c), EC 4.4.1.8
   H2O + (2R)-2-azaniumyl-4-{[(2R)-2-azaniumyl-2-carboxylatoethyl]sulfanyl}butanoate → NH3 + Pyruvate + Homocysteine  (cytosol)
   Genes: tez:BKM78_06195 or fpe:Ferpe_0257

21. Homoserine O-Succinyltransferase (rxn33981_c), EC 2.3.1.46
   Succinyl-CoA + L-Homoserine → O-Succinyl-L-homoserine + CoA  (cytosol)
   Genes: pak:HMPREF0675_4282

22. Acetyl-CoA:L-homoserine O-acetyltransferase (rxn01303_c), EC 2.3.1.31
   Acetyl-CoA + L-Homoserine → O-Acetyl-L-homoserine + CoA  (cytosol)
   Genes: pak:HMPREF0675_4282